AGORA2 Helicobacter pylori HP250BSi: Histidine metabolism
Organism: Helicobacter pylori HP250BSi
3 reactions and 4 genes.
Reactions are grouped by the subsystem they have in other AGORA2 strains.

- Water + imidazole-4-acetaldehyde + Nicotinamide adenine dinucleotide => 2 proton + imidazol-4-ylacetate + Nicotinamide adenine dinucleotide - reduced in the cytoplasm. Imidazole Acetaldeyde Dehydrogenase (EC 1.2.1.3), encoded by WP_001950236.1.
- Water + Indole-3-acetamide => indole-3-acetate + Ammonium in the cytoplasm. iad[c] amidohydrolase (EC 3.5.1.4), encoded by HMPREF1447_RS05045.
- 4-Imidazolone-5-propanoate + Water => N-Formimidoyl-L-glutamate + proton in the cytoplasm. Imidazolonepropionase (EC 3.5.2.7), encoded by HMPREF1447_RS01145 or WP_025448449.1.

Genes: WP_001950236.1, HMPREF1447_RS05045, HMPREF1447_RS01145, WP_025448449.1